Glycine, serine and threonine metabolism in Ligilactobacillus salivarius
Subsystem of Lactobacillus salivarius strain AH4331 (Tjmoutinho/Lactobacillus), a genome-scale metabolic model of Ligilactobacillus salivarius. It holds 18 reactions and 23 genes.
The model file names no subsystems; reactions are grouped by the subsystem or pathway that their identifiers have in BiGG, VMH, KEGG or MetaCyc, so a group may be only a fragment of its pathway.

- ATP + L-Aspartate ⇌ ADP + 4-Phospho-L-aspartate in the cytosol. ATP:L-aspartate 4-phosphotransferase (EC 2.7.2.4), encoded by 1624__SBML_DOTCSBML_DOT__peg_._1115.
- NADPH + H+ + 4-Phospho-L-aspartate → NADP + Phosphate + L-Aspartate4-semialdehyde in the cytosol. L-Aspartate-4-semialdehyde:NADP+ oxidoreductase (phosphorylating) (EC 1.2.1.11), encoded by 1624__SBML_DOTCSBML_DOT__peg_._282 or 1624__SBML_DOTCSBML_DOT__peg_._282.
- NAD + L-Homoserine ⇌ NADH + H+ + L-Aspartate4-semialdehyde in the cytosol. L-Homoserine:NAD+ oxidoreductase (EC 1.1.1.3), encoded by 1624__SBML_DOTCSBML_DOT__peg_._1601 or 1624__SBML_DOTCSBML_DOT__peg_._1601.
- NADP + L-Homoserine ⇌ NADPH + H+ + L-Aspartate4-semialdehyde in the cytosol. L-Homoserine:NADP+ oxidoreductase (EC 1.1.1.3), encoded by 1624__SBML_DOTCSBML_DOT__peg_._1601 or 1624__SBML_DOTCSBML_DOT__peg_._1601.
- ATP + Glycerate ⇌ ADP + H+ + 3-Phosphoglycerate in the cytosol. ATP:(R)-glycerate 3-phosphotransferase (EC 2.7.1.31), encoded by 1624__SBML_DOTCSBML_DOT__peg_._1774 or 1624__SBML_DOTCSBML_DOT__peg_._1737.
- NAD + 3-Phosphoglycerate ⇌ NADH + H+ + 3-Phosphonooxypyruvate in the cytosol. 3-Phospho-D-glycerate:NAD+ 2-oxidoreductase (EC 1.1.1.95), encoded by 1624__SBML_DOTCSBML_DOT__peg_._1156 or 1624__SBML_DOTCSBML_DOT__peg_._1880.
- 2-Oxoglutarate + phosphoserine ⇌ L-Glutamate + 3-Phosphonooxypyruvate in the cytosol. 3-Phosphoserine:2-oxoglutarate aminotransferase (EC 2.6.1.52), encoded by 1624__SBML_DOTCSBML_DOT__peg_._1879.
- ATP + L-Homoserine ⇌ ADP + H+ + O-Phospho-L-homoserine in the cytosol. ATP:L-homoserine O-phosphotransferase (EC 2.7.1.39), encoded by 1624__SBML_DOTCSBML_DOT__peg_._1600.
- H2O + O-Phospho-L-homoserine → Phosphate + L-Threonine in the cytosol. O-phospho-L-homoserine phosphate-lyase (adding water;L-threonine-forming) (EC 4.2.3.1, 4.2.99.2), encoded by 1624__SBML_DOTCSBML_DOT__peg_._1603.
- NADP + Choline ⇌ NADPH + H+ + Betaine aldehyde in the cytosol. rxn12191 (EC 1.1.1.-, 1.1.1.1), encoded by 1624__SBML_DOTCSBML_DOT__peg_._1474 or 1624__SBML_DOTCSBML_DOT__peg_._1791 or 1624__SBML_DOTCSBML_DOT__peg_._1928 or 1624__SBML_DOTCSBML_DOT__peg_._2035.
- NAD + Choline ⇌ NADH + H+ + Betaine aldehyde in the cytosol. choline dehydrogenase (EC 1.1.1.1), encoded by 1624__SBML_DOTCSBML_DOT__peg_._1474 or 1624__SBML_DOTCSBML_DOT__peg_._1791 or 1624__SBML_DOTCSBML_DOT__peg_._1928 or 1624__SBML_DOTCSBML_DOT__peg_._2035.
- H2O + Cystathionine → NH3 + L-Cysteine + 2-Oxobutyrate in the cytosol. L-cystathionine cysteine-lyase (deaminating; 2-oxobutanoate-forming) (EC 4.4.1.1), encoded by 1624__SBML_DOTCSBML_DOT__peg_._513.
- L-Serine + H+ + H2S ⇌ H2O + L-Cysteine in the cytosol. L-serine hydro-lyase (adding hydrogen sulfide, L-cysteine-forming) (EC 4.2.1.22), encoded by 1624__SBML_DOTCSBML_DOT__peg_._512.
- S-Adenosyl-homocysteine + H+ + Sarcosine → S-Adenosyl-L-methionine + Glycine in the cytosol. S-Adenosyl-L-methionine:glycine N-methyltransferase (EC 2.1.1.156, 2.1.1.162, 2.1.1.20), no gene assigned.
- H2O + Glycine + 5-10-Methylenetetrahydrofolate ⇌ L-Serine + Tetrahydrofolate in the cytosol. 5,10-Methylenetetrahydrofolate:glycine hydroxymethyltransferase (EC 2.1.2.1), encoded by 1624__SBML_DOTCSBML_DOT__peg_._923.
- L-Serine → NH3 + Pyruvate in the cytosol. L-serine ammonia-lyase (EC 4.2.1.13, 4.3.1.17, 4.3.1.19), encoded by 1624__SBML_DOTCSBML_DOT__peg_._1958 and 1624__SBML_DOTCSBML_DOT__peg_._1959.
- Tetrahydrofolate + S-Aminomethyldihydrolipoylprotein → NH3 + 5-10-Methylenetetrahydrofolate + Dihydrolipolprotein in the cytosol. S-aminomethyldihydrolipoylprotein:(6S)-tetrahydrofolate aminomethyltransferase (ammonia-forming) (EC 2.1.2.10), encoded by 1624__SBML_DOTCSBML_DOT__peg_._703.
- Glycine + L-Arginine ⇌ Ornithine + Glycocyamine in the cytosol. L-Arginine:glycine amidinotransferase (EC 2.1.4.1), encoded by 1624__SBML_DOTCSBML_DOT__peg_._1974 or 1624__SBML_DOTCSBML_DOT__peg_._2129 or 1624__SBML_DOTCSBML_DOT__peg_._2130.